Phosphonate and phosphinate metabolism in Xanthomonas oryzae pv. oryzae (strain MAFF 311018)
Subsystem of Path2Models BMID000000141313, a genome-scale metabolic model of Xanthomonas oryzae pv. oryzae (strain MAFF 311018). It holds 3 reactions and 4 genes.
The model assigns no subsystems; reactions are grouped by the KEGG pathway of their KEGG reaction, so a group may be only a fragment of its pathway. Arrows are two-way because the pipeline did not curate directions.

1. Phosphonoacetate phosphonohydrolase (MNXR6705_i), EC 3.11.1.2
   H2O + hydrogen phosphonatoacetate(2-) ⇌ H(+) + acetate + phosphate  (intracellular)
   Genes: XOO_1793

2. acetyl-CoA:demethylphosphinothricin N-acetyltransferase (MNXR18463_i), EC 2.3.1.-
   H(+) + CoA + N-acetyl demethylphosphinothricin ⇌ acetyl-CoA(4-) + demethyl-phosphinothricin  (intracellular)
   Genes: XOO_0556 or XOO_2044

3. (2-Aminoethyl)phosphonate:pyruvate aminotransferase (MNXR8053_i), EC 2.6.1.37
   (2-aminoethyl)phosphonic acid zwitterion + pyruvate ⇌ L-alanine zwitterion + phosphonoacetaldehyde  (intracellular)
   Genes: XOO_1279

Genes: XOO_1793, XOO_0556, XOO_2044, XOO_1279